Glutathione metabolism in Finegoldia magna ATCC 29328
Subsystem of 334413.6 (emmamglass/PATHGENN), a genome-scale metabolic model of Finegoldia magna ATCC 29328. It holds 3 reactions and 5 genes.
The model file names no subsystems; reactions are grouped by the subsystem or pathway that their identifiers have in BiGG, VMH, KEGG or MetaCyc, so a group may be only a fragment of its pathway.
Gene identifiers with a prefix, such as fma:FMG_1462, appear to be sequence matches in KEGG and can belong to other species.

- R-S-Cysteinylglycine + H2O <=> Glycine + R-S-Alanine in the cytosol. Cytosol Aminopeptidase (EC 3.4.11.1, 3.4.11.2, 3.4.11.23), encoded by fma:FMG_1462 or fma:FMG_1529 or fma:FMG_0213 or fma:FMG_1056.
- Cys-Gly + H2O <=> L-Cysteine + Glycine in the cytosol. L-cysteinylglycine dipeptidase (EC 3.4.11.1, 3.4.11.2, 3.4.11.23), encoded by fma:FMG_1462 or fma:FMG_1529 or fma:FMG_0213 or fma:FMG_1056.
- ATP + L-Glutamate + L-Cysteine => gamma-Glutamylcysteine + ADP + Phosphate + H+ in the cytosol. Gamma-Glutamylcysteine Synthetase (EC 6.3.2.2), encoded by fma:FMG_1566.